Biosynthesis of secondary metabolites - Lates calcarifer (barramundi perch) (part 1 of 3)
KEGG pathway lcf01110
Organism: Lates calcarifer (barramundi perch) (Eukaryotes > Animals > Fishes > other Teleostei)
Projected from a reference pathway through KEGG orthologs, so not all of it need apply to this organism.
Class: Pathway map

[Heme biosynthesis, animals and fungi, glycine => heme (module M00868, complete in this genome)]
(1) Glycine <=> 5-Aminolevulinate. Succinyl-CoA + Glycine <=> 5-Aminolevulinate + CoA + CO2 (R00830, EC 2.3.1.37). Catalysed by 5-aminolevulinate synthase: alas1 (108891056), alas2 (108891712), 108900180.
(2) 5-Aminolevulinate <=> Porphobilinogen. 2 5-Aminolevulinate <=> Porphobilinogen + 2 H2O (R00036, EC 4.2.1.24). Catalysed by porphobilinogen synthase: alad (108889018).
(3) Porphobilinogen <=> Hydroxymethylbilane. 4 Porphobilinogen + H2O <=> Hydroxymethylbilane + 4 Ammonia (R00084, EC 2.5.1.61). Catalysed by hydroxymethylbilane synthase: 108894566.
(4) Hydroxymethylbilane <=> Uroporphyrinogen III. Hydroxymethylbilane <=> Uroporphyrinogen III + H2O (R03165, EC 4.2.1.75). Catalysed by uroporphyrinogen-III synthase: uros (108899044).
(5) Uroporphyrinogen III <=> Coproporphyrinogen III. Uroporphyrinogen III <=> Coproporphyrinogen III + 4 CO2 (R03197, EC 4.1.1.37). Catalysed by uroporphyrinogen decarboxylase: urod (108883971).
(6) Coproporphyrinogen III <=> Protoporphyrinogen IX. Coproporphyrinogen III + Oxygen <=> Protoporphyrinogen IX + 2 CO2 + 2 H2O (R03220, EC 1.3.3.3). Catalysed by coproporphyrinogen III oxidase: cpox (108881309).
(7) Protoporphyrinogen IX <=> Protoporphyrin. Protoporphyrinogen IX + 3 Oxygen <=> Protoporphyrin + 3 Hydrogen peroxide (R03222, EC 1.3.3.4). Catalysed by protoporphyrinogen/coproporphyrinogen III oxidase: ppox (108886104).
(8) Protoporphyrin <=> Heme. Protoporphyrin + Fe2+ <=> Heme + 2 H+ (R00310, EC 4.98.1.1). Catalysed by protoporphyrin/coproporphyrin ferrochelatase: fech (108901160).

[C5 isoprenoid biosynthesis, mevalonate pathway (module M00095, complete in this genome)]
(1) Acetyl-CoA <=> Acetoacetyl-CoA. 2 Acetyl-CoA <=> CoA + Acetoacetyl-CoA (R00238, EC 2.3.1.16, 2.3.1.9). Catalysed by acetyl-CoA C-acetyltransferase: acat2 (108883119), acat1 (108894025); acetyl-CoA acyltransferase 2: acaa2 (108881684); acetyl-CoA acyltransferase: hadhb (108888909); acetyl-CoA acyltransferase 1: acaa1 (108888719).
(2) Acetoacetyl-CoA + Acetyl-CoA <=> (S)-3-Hydroxy-3-methylglutaryl-CoA. (S)-3-Hydroxy-3-methylglutaryl-CoA + CoA <=> Acetyl-CoA + H2O + Acetoacetyl-CoA (R01978, EC 2.3.3.10). Catalysed by hydroxymethylglutaryl-CoA synthase: hmgcs1 (108877710).
(3) (S)-3-Hydroxy-3-methylglutaryl-CoA <=> (R)-Mevalonate. (R)-Mevalonate + CoA + 2 NADP+ <=> (S)-3-Hydroxy-3-methylglutaryl-CoA + 2 NADPH + 2 H+ (R02082, EC 1.1.1.34). Catalysed by hydroxymethylglutaryl-CoA reductase (NADPH): 108873800, hmgcra (108878542).
(4) (R)-Mevalonate <=> (R)-5-Phosphomevalonate. ATP + (R)-Mevalonate <=> ADP + (R)-5-Phosphomevalonate (R02245, EC 2.7.1.36). Catalysed by mevalonate kinase: mvk (108878125).
(5) (R)-5-Phosphomevalonate <=> (R)-5-Diphosphomevalonate. ATP + (R)-5-Phosphomevalonate <=> ADP + (R)-5-Diphosphomevalonate (R03245, EC 2.7.4.2). Catalysed by phosphomevalonate kinase: pmvk (108884702).
(6) (R)-5-Diphosphomevalonate <=> Isopentenyl diphosphate. ATP + (R)-5-Diphosphomevalonate <=> ADP + Orthophosphate + Isopentenyl diphosphate + CO2 (R01121, EC 4.1.1.33). Catalysed by diphosphomevalonate decarboxylase: mvda (108877825).
(7) Isopentenyl diphosphate <=> Dimethylallyl diphosphate (R01123, EC 5.3.3.2). Catalysed by isopentenyl-diphosphate Delta-isomerase: idi1 (108898279).

[C10-C20 isoprenoid biosynthesis, non-plant eukaryotes (module M00367, complete in this genome)]
(1) Dimethylallyl diphosphate + Isopentenyl diphosphate <=> Geranyl diphosphate. Dimethylallyl diphosphate + Isopentenyl diphosphate <=> Diphosphate + Geranyl diphosphate (R01658, EC 2.5.1.1). Catalysed by farnesyl diphosphate synthase: fdps (108885928); geranylgeranyl diphosphate synthase, type III: ggps1 (108885800).
(2) Geranyl diphosphate + Isopentenyl diphosphate <=> trans,trans-Farnesyl diphosphate. Geranyl diphosphate + Isopentenyl diphosphate <=> Diphosphate + trans,trans-Farnesyl diphosphate (R02003, EC 2.5.1.10). Catalysed by farnesyl diphosphate synthase: fdps; geranylgeranyl diphosphate synthase, type III: ggps1.
(3) trans,trans-Farnesyl diphosphate + Isopentenyl diphosphate <=> Geranylgeranyl diphosphate. trans,trans-Farnesyl diphosphate + Isopentenyl diphosphate <=> Diphosphate + Geranylgeranyl diphosphate (R02061, EC 2.5.1.29). Catalysed by geranylgeranyl diphosphate synthase, type III: ggps1.

[Ergocalciferol biosynthesis, FPP => ergosterol/ergocalciferol (module M00102, partly present)]
(1) trans,trans-Farnesyl diphosphate <=> Presqualene diphosphate. 2 trans,trans-Farnesyl diphosphate <=> Diphosphate + Presqualene diphosphate (R00702, EC 2.5.1.21). Catalysed by farnesyl-diphosphate farnesyltransferase: fdft1 (108895640).
(2) Presqualene diphosphate <=> Squalene. Presqualene diphosphate + NADPH + H+ <=> Diphosphate + Squalene + NADP+ (R02872, EC 2.5.1.21). Catalysed by farnesyl-diphosphate farnesyltransferase: fdft1.
(3) Squalene <=> (S)-2,3-Epoxysqualene. Squalene + Oxygen + [Reduced NADPH---hemoprotein reductase] <=> (S)-2,3-Epoxysqualene + [Oxidized NADPH---hemoprotein reductase] + H2O (R02874, EC 1.14.14.17). Catalysed by squalene monooxygenase: sqlea (108887154).
(4) (S)-2,3-Epoxysqualene <=> Lanosterol (R03199, EC 5.4.99.7). Catalysed by lanosterol synthase: lss (108897198).
(5) Lanosterol <=> 4,4-Dimethyl-5alpha-cholesta-8,14,24-trien-3beta-ol. Lanosterol + 3 [Reduced NADPH---hemoprotein reductase] + 3 Oxygen <=> 4,4-Dimethyl-5alpha-cholesta-8,14,24-trien-3beta-ol + Formate + 3 [Oxidized NADPH---hemoprotein reductase] + 4 H2O (R05640, EC 1.14.14.154). Catalysed by sterol 14alpha-demethylase: cyp51a1 (108879466).
(6) 4,4-Dimethyl-5alpha-cholesta-8,14,24-trien-3beta-ol <=> 14-Demethyllanosterol. 14-Demethyllanosterol + NADP+ <=> 4,4-Dimethyl-5alpha-cholesta-8,14,24-trien-3beta-ol + NADPH + H+ (R05639, EC 1.3.1.70). Catalysed by Delta14-sterol reductase: tm7sf2 (108894070); Delta14-sterol reductase (lamin-B receptor): lbr (108901765).
(7) 14-Demethyllanosterol <=> 4alpha-Methylzymosterol-4-carboxylate. 14-Demethyllanosterol + 6 Ferrocytochrome b5 + 3 Oxygen + 6 H+ <=> 4alpha-Methylzymosterol-4-carboxylate + 6 Ferricytochrome b5 + 4 H2O (R07509, EC 1.14.18.9). Catalysed by methylsterol monooxygenase: msmo1 (108893083).
(8) 4alpha-Methylzymosterol-4-carboxylate <=> 3-Keto-4-methylzymosterol. 4alpha-Methylzymosterol-4-carboxylate + NADP+ <=> 3-Keto-4-methylzymosterol + NADPH + H+ + CO2 (R07494, EC 1.1.1.170). Catalysed by sterol-4alpha-carboxylate 3-dehydrogenase (decarboxylating): nsdhl (108882885).
(9) 3-Keto-4-methylzymosterol <=> 4alpha-Methylzymosterol. 3-Keto-4-methylzymosterol + NADPH + H+ <=> 4alpha-Methylzymosterol + NADP+ (R07495, EC 1.1.1.270). Catalysed by 17beta-estradiol 17-dehydrogenase / 3beta-hydroxysteroid 3-dehydrogenase: hsd17b7 (108879148), 108883797.
(10) 4alpha-Methylzymosterol <=> 4alpha-Carboxy-5alpha-cholesta-8,24-dien-3beta-ol. 4alpha-Methylzymosterol + 6 Ferrocytochrome b5 + 3 Oxygen + 6 H+ <=> 4alpha-Carboxy-5alpha-cholesta-8,24-dien-3beta-ol + 6 Ferricytochrome b5 + 4 H2O (R12403, EC 1.14.18.9). Catalysed by methylsterol monooxygenase: msmo1.
(11) 4alpha-Carboxy-5alpha-cholesta-8,24-dien-3beta-ol <=> Zymosterone. 4alpha-Carboxy-5alpha-cholesta-8,24-dien-3beta-ol + NADP+ <=> Zymosterone + NADPH + H+ + CO2 (R12404, EC 1.1.1.170). Catalysed by sterol-4alpha-carboxylate 3-dehydrogenase (decarboxylating): nsdhl.
(12) Zymosterone <=> Zymosterol. Zymosterone + NADPH + H+ <=> Zymosterol + NADP+ (R12405, EC 1.1.1.270). Catalysed by 17beta-estradiol 17-dehydrogenase / 3beta-hydroxysteroid 3-dehydrogenase: hsd17b7, 108883797.
(13) Zymosterol <=> Fecosterol. Reaction R04427. No gene is listed for this step.
(14) Fecosterol => Episterol. Reaction R07497. No gene is listed for this step.
(15) Episterol <=> 5-Dehydroepisterol. Episterol + 2 Ferrocytochrome b5 + Oxygen + 2 H+ <=> 5-Dehydroepisterol + 2 Ferricytochrome b5 + 2 H2O (R07491, EC 1.14.19.20). Catalysed by Delta7-sterol 5-desaturase: sc5d (108891924), 108901922.
(16) 5-Dehydroepisterol <=> Ergosta-5,7,22,24(28)-tetraen-3beta-ol. Reaction R07506. No gene is listed for this step.
(17) Ergosta-5,7,22,24(28)-tetraen-3beta-ol <=> Ergosterol. Reaction R05641. No gene is listed for this step.
(18) Ergosterol => Vitamin D2. Ergosterol + hn <=> Vitamin D2 (R03677). Non-enzymatic.

[Photorespiration (module M00532, partly present)]
(1) D-Ribulose 1,5-bisphosphate <=> 2-Phosphoglycolate + 3-Phospho-D-glycerate. Reaction R03140. No gene is listed for this step.
(2) 2-Phosphoglycolate <=> Glycolate. 2-Phosphoglycolate + H2O <=> Glycolate + Orthophosphate (R01334, EC 3.1.3.18). Catalysed by phosphoglycolate phosphatase: pgp (108890791).
(3) Glycolate + Oxygen <=> Glyoxylate + Hydrogen peroxide (R00475, EC 1.1.3.15). Catalysed by (S)-2-hydroxy-acid oxidase: hao1 (108898471), hao2 (108902478).
(4) Hydrogen peroxide <=> Oxygen. 2 Hydrogen peroxide <=> Oxygen + 2 H2O (R00009, EC 1.11.1.6). Catalysed by catalase: cat (108883043).
(5) From the product of step 3: Glyoxylate + L-Glutamate <=> 2-Oxoglutarate + Glycine. Glycine + 2-Oxoglutarate <=> Glyoxylate + L-Glutamate (R00372, EC 2.6.1.44). Catalysed by alanine-glyoxylate transaminase / (R)-3-amino-2-methylpropionate-pyruvate transaminase: 108873989, 108873991; alanine-glyoxylate transaminase / serine-glyoxylate transaminase / serine-pyruvate transaminase: agxta (108878947), agxtb (108883474), 108894644.
  Alternative to step 5: Glyoxylate => Glycine. L-Alanine + Glyoxylate <=> Pyruvate + Glycine (R00369, EC 2.6.1.44). Catalysed by alanine-glyoxylate transaminase / (R)-3-amino-2-methylpropionate-pyruvate transaminase: 108873989, 108873991; alanine-glyoxylate transaminase / serine-glyoxylate transaminase / serine-pyruvate transaminase: agxta, agxtb, 108894644.
(6) Glycine <=> L-Serine. 5,10-Methylenetetrahydrofolate + Glycine + H2O <=> Tetrahydrofolate + L-Serine (R00945, EC 2.1.2.1). Catalysed by glycine hydroxymethyltransferase: shmt1 (108877608), shmt2 (108884819), 108891658.
(7) L-Serine + Glyoxylate <=> Hydroxypyruvate + Glycine (R00588, EC 2.6.1.45). Catalysed by alanine-glyoxylate transaminase / serine-glyoxylate transaminase / serine-pyruvate transaminase: agxta, agxtb, 108894644.
(8) Hydroxypyruvate <=> D-Glycerate. D-Glycerate + NAD+ <=> Hydroxypyruvate + NADH + H+ (R01388, EC 1.1.1.81). Catalysed by glyoxylate/hydroxypyruvate reductase: grhprb (108896573), grhpra (108899172). Alternatively: D-Glycerate + NADP+ <=> Hydroxypyruvate + NADPH + H+ (R01392, EC 1.1.1.79, 1.1.1.81). Catalysed by glyoxylate/hydroxypyruvate reductase: grhprb, grhpra.
(9) D-Glycerate <=> 3-Phospho-D-glycerate. Reaction R01514. No gene is listed for this step.
(10) From the product of step 7: Glycine <=> Ammonia. Glycine + Tetrahydrofolate + NAD+ <=> 5,10-Methylenetetrahydrofolate + Ammonia + CO2 + NADH + H+ (R01221, EC 1.4.1.27). Catalysed by glycine cleavage system P protein (glycine dehydrogenase): gldc (108879576); dihydrolipoyl dehydrogenase: dldh (108902871); glycine cleavage system T protein (aminomethyltransferase): amt (108882542); glycine cleavage system H protein: 108875185, gcshb (108890616).

[Ornithine-ammonia cycle (module M00978, partly present)]
(1) Ammonia <=> L-Glutamine. ATP + L-Glutamate + Ammonia <=> ADP + Orthophosphate + L-Glutamine (R00253, EC 6.3.1.2). Catalysed by glutamine synthetase: glulb (108878988), glula (108883450), 108894431, 108896581.
(2) L-Glutamine <=> Carbamoyl phosphate. 2 ATP + L-Glutamine + HCO3- + H2O <=> 2 ADP + Orthophosphate + L-Glutamate + Carbamoyl phosphate (R00575, EC 6.3.5.5). Catalysed by carbamoyl-phosphate synthase / aspartate carbamoyltransferase / dihydroorotase: cad (108890455).
(3) Carbamoyl phosphate <=> L-Citrulline. Carbamoyl phosphate + L-Ornithine <=> Orthophosphate + L-Citrulline (R01398, EC 2.1.3.3). Catalysed by ornithine carbamoyltransferase: otc (108901069).
(4) L-Citrulline <=> N-(L-Arginino)succinate. ATP + L-Citrulline + L-Aspartate <=> AMP + Diphosphate + N-(L-Arginino)succinate (R01954, EC 6.3.4.5). Catalysed by argininosuccinate synthase: ass1 (108874478).
(5) N-(L-Arginino)succinate <=> L-Arginine. N-(L-Arginino)succinate <=> Fumarate + L-Arginine (R01086, EC 4.3.2.1). Catalysed by argininosuccinate lyase: asl (108893495).
(6) L-Arginine <=> CO2 + Ammonia. Reaction R13308. No gene is listed for this step.

[Glyoxylate cycle (module M00012, partly present)]
(1) Acetyl-CoA + Oxaloacetate <=> Citrate. Citrate + CoA <=> Acetyl-CoA + H2O + Oxaloacetate (R00351, EC 2.3.3.1). Catalysed by citrate synthase: cs (108884943).
(2) Citrate <=> cis-Aconitate. Citrate <=> cis-Aconitate + H2O (R01325, EC 4.2.1.3). Catalysed by aconitate hydratase: 108877638, aco2 (108889115), aco1 (108895183).
(3) cis-Aconitate <=> Isocitrate. Isocitrate <=> cis-Aconitate + H2O (R01900, EC 4.2.1.3). Catalysed by aconitate hydratase: 108877638, aco2, aco1.
(4) Isocitrate <=> Glyoxylate. Reaction R00479. No gene is listed for this step.
(5) Acetyl-CoA + Glyoxylate => (S)-Malate. Reaction R00472 or R00473 then R10612. No gene is listed for this step.
(6) (S)-Malate <=> Oxaloacetate. (S)-Malate + NAD+ <=> Oxaloacetate + NADH + H+ (R00342, EC 1.1.1.37). Catalysed by malate dehydrogenase: mdh1ab (108873238), 108882538; malate dehydrogenase: mdh2 (108888566).

[Further reactions]
  Obtusifoliol <=> 4alpha-Methyl-5alpha-ergosta-8,14,24(28)-trien-3beta-ol. Obtusifoliol + 3 [Reduced NADPH---hemoprotein reductase] + 3 Oxygen <=> 4alpha-Methyl-5alpha-ergosta-8,14,24(28)-trien-3beta-ol + Formate + 3 [Oxidized NADPH---hemoprotein reductase] + 4 H2O (R05731, EC 1.14.14.154). Catalysed by sterol 14alpha-demethylase: cyp51a1.
  4alpha-Methyl-5alpha-ergosta-8,14,24(28)-trien-3beta-ol <=> 4alpha-Methylfecosterol. 4alpha-Methyl-5alpha-ergosta-8,14,24(28)-trien-3beta-ol + NADPH + H+ <=> 4alpha-Methylfecosterol + NADP+ (R07483, EC 1.3.1.70). Catalysed by Delta14-sterol reductase: tm7sf2.
  4alpha-Methylfecosterol <=> 24-Methylenelophenol (R07484, EC 5.3.3.5). Catalysed by cholestenol Delta-isomerase: ebp (108889448).
  Delta7-Avenasterol <=> 5-Dehydroavenasterol. Delta7-Avenasterol + 2 Ferrocytochrome b5 + Oxygen + 2 H+ <=> 5-Dehydroavenasterol + 2 Ferricytochrome b5 + 2 H2O (R07486, EC 1.14.19.20). Catalysed by Delta7-sterol 5-desaturase: sc5d, 108901922.
  5-Dehydroavenasterol <=> Isofucosterol (R07487, EC 1.3.1.21). Catalysed by 7-dehydrocholesterol reductase: dhcr7 (108897736).
  Isofucosterol <=> beta-Sitosterol. Isofucosterol + NADPH + H+ <=> beta-Sitosterol + NADP+ (R07488, EC 1.3.1.-). Catalysed by Delta24-sterol reductase: dhcr24 (108879153).
  5-Dehydroepisterol <=> 24-Methylenecholesterol (R07492, EC 1.3.1.21). Catalysed by 7-dehydrocholesterol reductase: dhcr7.
  24-Methylenecholesterol <=> Campesterol. 24-Methylenecholesterol + NADPH + H+ <=> Campesterol + NADP+ (R07493, EC 1.3.1.-). Catalysed by Delta24-sterol reductase: dhcr24.
  OPC8-CoA <=> trans-2-Enoyl-OPC8-CoA. OPC8-CoA + FAD <=> trans-2-Enoyl-OPC8-CoA + FADH2 (R07888, EC 1.3.3.6). Catalysed by acyl-CoA oxidase: acox1 (108875870), acox3 (108895242).
  3-Oxo-OPC8-CoA <=> OPC6-CoA. OPC6-CoA + Acetyl-CoA <=> CoA + 3-Oxo-OPC8-CoA (R07891, EC 2.3.1.16). Catalysed by acetyl-CoA acyltransferase 1: acaa1.
  OPC6-CoA <=> trans-2-Enoyl-OPC6-CoA. OPC6-CoA + FAD <=> trans-2-Enoyl-OPC6-CoA + FADH2 (R07892, EC 1.3.3.6). Catalysed by acyl-CoA oxidase: acox1, acox3.
  3-Oxo-OPC6-CoA <=> OPC4-CoA. OPC4-CoA + Acetyl-CoA <=> CoA + 3-Oxo-OPC6-CoA (R07895, EC 2.3.1.16). Catalysed by acetyl-CoA acyltransferase 1: acaa1.
  OPC4-CoA <=> trans-2-Enoyl-OPC4-CoA. OPC4-CoA + FAD <=> trans-2-Enoyl-OPC4-CoA + FADH2 (R07896, EC 1.3.3.6). Catalysed by acyl-CoA oxidase: acox1, acox3.
  3-Oxo-OPC4-CoA <=> (+)-7-Isojasmonic acid CoA. (+)-7-Isojasmonic acid CoA + Acetyl-CoA <=> CoA + 3-Oxo-OPC4-CoA (R07899, EC 2.3.1.16). Catalysed by acetyl-CoA acyltransferase 1: acaa1.
  3-Methyl-2-oxobutanoic acid <=> L-Valine. L-Valine + 2-Oxoglutarate <=> 3-Methyl-2-oxobutanoic acid + L-Glutamate (R01214, EC 2.6.1.42). Catalysed by branched-chain amino acid aminotransferase: 108880595, bcat1 (108899815).
  (S)-3-Methyl-2-oxopentanoic acid <=> L-Isoleucine. L-Isoleucine + 2-Oxoglutarate <=> (S)-3-Methyl-2-oxopentanoic acid + L-Glutamate (R02199, EC 2.6.1.42). Catalysed by branched-chain amino acid aminotransferase: 108880595, bcat1.
  L-Glutamate <=> L-Glutamyl-tRNA(Glu). tRNA(Glu) + L-Glutamate + ATP <=> L-Glutamyl-tRNA(Glu) + Diphosphate + AMP (R05578, EC 6.1.1.17). Catalysed by glutamyl-tRNA synthetase: ears2 (108887216); bifunctional glutamyl/prolyl-tRNA synthetase: 108897686.
  alpha-D-Sedoheptulopyranose 7-phosphate <=> 2-epi-5-epi-Valiolone. alpha-D-Sedoheptulopyranose 7-phosphate <=> 2-epi-5-epi-Valiolone + Orthophosphate (R10937, EC 4.2.3.152). Catalysed by 2-epi-5-epi-valiolone synthase: 108896951, eevs (108898868).
  Riboflavin <=> FMN. ATP + Riboflavin <=> ADP + FMN (R00549, EC 2.7.1.26). Catalysed by riboflavin kinase: rfk (108878090).
  FMN <=> FAD. ATP + FMN <=> Diphosphate + FAD (R00161, EC 2.7.7.2). Catalysed by FAD synthetase: flad1 (108885950).
  4-Hydroxybenzoate + all-trans-Polyprenyl diphosphate <=> 4-Hydroxy-3-polyprenylbenzoate. all-trans-Polyprenyl diphosphate + 4-Hydroxybenzoate <=> 4-Hydroxy-3-polyprenylbenzoate + Diphosphate (R05000, EC 2.5.1.39). Catalysed by 4-hydroxybenzoate polyprenyltransferase: coq2 (108879407).
  2-Methoxy-6-all-trans-polyprenyl-1,4-benzoquinol <=> 5-Methoxy-2-methyl-3-(all-trans-polyprenyl)benzene-1,4-diol. S-Adenosyl-L-methionine + 2-Methoxy-6-all-trans-polyprenyl-1,4-benzoquinol <=> S-Adenosyl-L-homocysteine + 5-Methoxy-2-methyl-3-(all-trans-polyprenyl)benzene-1,4-diol (R09737, EC 2.1.1.201). Catalysed by 2-methoxy-6-polyprenyl-1,4-benzoquinol methylase: coq5 (108901269).
  5-Methoxy-2-methyl-3-(all-trans-polyprenyl)benzene-1,4-diol <=> 3-Demethylubiquinol. 5-Methoxy-2-methyl-3-(all-trans-polyprenyl)benzene-1,4-diol + Reduced acceptor + Oxygen <=> 3-Demethylubiquinol + Acceptor + H2O (R12067, EC 1.14.99.60). Catalysed by 3-demethoxyubiquinol 3-hydroxylase: coq7 (108875589).
  D-Fructose 6-phosphate <=> D-Mannose 6-phosphate. D-Mannose 6-phosphate <=> D-Fructose 6-phosphate (R00772, EC 5.3.1.8). Catalysed by mannose-6-phosphate isomerase: mpi (108883011).
  D-Mannose 6-phosphate <=> D-Mannose 1-phosphate (R01818, EC 5.4.2.8). Catalysed by phosphomannomutase: pmm1 (108877590), pmm2 (108900108).
  D-Mannose 1-phosphate <=> GDP-mannose. GTP + D-Mannose 1-phosphate <=> Diphosphate + GDP-mannose (R00885, EC 2.7.7.13). Catalysed by mannose-1-phosphate guanylyltransferase: gmppb (108874796), gmppaa (108886897).
  L-Methionine <=> S-Adenosyl-L-methionine. Orthophosphate + Diphosphate + S-Adenosyl-L-methionine <=> ATP + L-Methionine + H2O (R00177, EC 2.5.1.6). Catalysed by S-adenosylmethionine synthetase: mat2b (108873651), mat2ab (108878602), mat2aa (108879869), mat1a (108884504), 108891275, 108891984, mat2al (108895478).
  L-Tryptophan <=> Tryptamine. L-Tryptophan <=> Tryptamine + CO2 (R00685, EC 4.1.1.105, 4.1.1.28). Catalysed by aromatic-L-amino-acid/L-tryptophan decarboxylase: ddc (108888820).
  Amylose <=> Starch (R02110, EC 2.4.1.18). Catalysed by 1,4-alpha-glucan branching enzyme: gbe1b (108876182).
  L-Aspartate <=> beta-Alanine. L-Aspartate <=> beta-Alanine + CO2 (R00489, EC 4.1.1.11, 4.1.1.15). Catalysed by glutamate decarboxylase: 108883876, 108888682, gad3 (108896749), gad2 (108900026); sulfinoalanine decarboxylase / aspartate 1-decarboxylase: 108876319, csad (108876584).
  dTDP-glucose <=> dTDP-4-oxo-6-deoxy-D-glucose. dTDP-glucose <=> dTDP-4-oxo-6-deoxy-D-glucose + H2O (R06513, EC 4.2.1.46). Catalysed by dTDP-glucose 4,6-dehydratase: 108892848.
  Phenylpyruvate <=> L-Phenylalanine. L-Phenylalanine + 2-Oxoglutarate <=> Phenylpyruvate + L-Glutamate (R00694, EC 2.6.1.1, 2.6.1.5). Catalysed by tyrosine aminotransferase: tat (108902254); aspartate aminotransferase, cytoplasmic: got1l1 (108878719), 108880832, got1 (108884141); aspartate aminotransferase, mitochondrial: got2b (108877798).
  24-Methylenecholesterol <=> 24-epi-Campesterol. 24-Methylenecholesterol + NADPH + H+ <=> 24-epi-Campesterol + NADP+ (R11096, EC 1.3.1.-). Catalysed by Delta24-sterol reductase: dhcr24.
  trans,trans-Farnesyl diphosphate <=> ditrans,polycis-Polyprenyl diphosphate. trans,trans-Farnesyl diphosphate + n Isopentenyl diphosphate <=> ditrans,polycis-Polyprenyl diphosphate + n Diphosphate (R05556, EC 2.5.1.87). Catalysed by ditrans,polycis-polyprenyl diphosphate synthase: dhdds (108899452); dehydrodolichyl diphosphate syntase complex subunit NUS1: nus1 (108899340).
  trans,trans-Farnesyl diphosphate <=> all-trans-Decaprenyl diphosphate. trans,trans-Farnesyl diphosphate + 7 Isopentenyl diphosphate <=> all-trans-Decaprenyl diphosphate + 7 Diphosphate (R09249, EC 2.5.1.91). Catalysed by decaprenyl-diphosphate synthase subunit 1: pdss1 (108899998); decaprenyl-diphosphate synthase subunit 2: pdss2 (108896173).
  trans,trans-Farnesyl diphosphate <=> S-Farnesyl protein. trans,trans-Farnesyl diphosphate + Protein-cysteine <=> S-Farnesyl protein + Diphosphate (R09844, EC 2.5.1.58). Catalysed by protein farnesyltransferase subunit beta: fntb (108887265); protein farnesyltransferase/geranylgeranyltransferase type-1 subunit alpha: fnta (108878782).
  S-Farnesyl protein <=> Protein C-terminal S-farnesyl-L-cysteine. S-Farnesyl protein + H2O <=> Protein C-terminal S-farnesyl-L-cysteine + Peptide (R09845, EC 3.4.24.84). Catalysed by STE24 endopeptidase: zmpste24 (108874958); intramembrane prenyl-peptidase: rce1a (108879729), 108893236, 108895254.
  Protein C-terminal S-farnesyl-L-cysteine <=> Protein C-terminal S-farnesyl-L-cysteine methyl ester. S-Adenosyl-L-methionine + Protein C-terminal S-farnesyl-L-cysteine <=> S-Adenosyl-L-homocysteine + Protein C-terminal S-farnesyl-L-cysteine methyl ester (R04496, EC 2.1.1.100). Catalysed by protein-S-isoprenylcysteine O-methyltransferase: icmt (108900467).
  Farnesylcysteine <=> 2-trans,6-trans-Farnesal. Farnesylcysteine + Oxygen + H2O <=> 2-trans,6-trans-Farnesal + L-Cysteine + Hydrogen peroxide (R09562, EC 1.8.3.5, 1.8.3.6). Catalysed by prenylcysteine oxidase / farnesylcysteine lyase: pcyox1 (108879214), 108893957.
  Lanosterol <=> 4,4-Dimethyl-5alpha-cholesta-8,14,24-trien-3beta-ol. Lanosterol + 6 Reduced ferredoxin + 6 H+ + 3 Oxygen <=> 4,4-Dimethyl-5alpha-cholesta-8,14,24-trien-3beta-ol + Formate + 6 Oxidized ferredoxin + 4 H2O (R12323, EC 1.14.15.36). Catalysed by sterol 14alpha-demethylase: cyp51a1.
  Zymosterol <=> 5alpha-Cholest-8-en-3beta-ol. Zymosterol + NADPH + H+ <=> 5alpha-Cholest-8-en-3beta-ol + NADP+ (R07498, EC 1.3.1.72). Catalysed by Delta24-sterol reductase: dhcr24.
  Acyl-carrier protein + Malonyl-CoA <=> Malonyl-[acyl-carrier protein]. Malonyl-CoA + Acyl-carrier protein <=> CoA + Malonyl-[acyl-carrier protein] (R01626, EC 2.3.1.39). Catalysed by [acyl-carrier-protein] S-malonyltransferase: mcat (108890226).
  Acetyl-CoA + Oxaloacetate <=> Citrate. ATP + Citrate + CoA <=> ADP + Orthophosphate + Acetyl-CoA + Oxaloacetate (R00352, EC 2.3.3.8). Catalysed by ATP citrate (pro-S)-lyase: aclya (108901343), aclyb (108901721).
  Acetyl-CoA <=> Malonyl-CoA. ATP + Acetyl-CoA + HCO3- <=> ADP + Orthophosphate + Malonyl-CoA (R00742, EC 6.4.1.2). Catalysed by acetyl-CoA carboxylase / biotin carboxylase 2: acacb (108878118); acetyl-CoA carboxylase / biotin carboxylase 1: acaca (108893563).
  Acetaldehyde <=> Acetate. Acetaldehyde + NAD+ + H2O <=> Acetate + NADH + H+ (R00710, EC 1.2.1.3). Catalysed by aldehyde dehydrogenase (NAD+): 108886103, aldh3a2b (108893865), aldh16a1 (108898601), 108900322, 108900334; aldehyde dehydrogenase family 9 member A1: aldh9a1a.1 (108878969), aldh9a1b (108883809); aldehyde dehydrogenase family 7 member A1: aldh7a1 (108881294).
  Acetate <=> Acetyl-CoA. ATP + Acetate + CoA <=> AMP + Diphosphate + Acetyl-CoA (R00235, EC 6.2.1.1). Catalysed by acetyl-CoA synthetase: acss2 (108873283), acss1 (108873845), acss2l (108884237), 108895628.
  Propanoyl-CoA + Acetyl-CoA <=> 2-Methylacetoacetyl-CoA. Propanoyl-CoA + Acetyl-CoA <=> CoA + 2-Methylacetoacetyl-CoA (R00927, EC 2.3.1.16). Catalysed by acetyl-CoA acyltransferase 2: acaa2; acetyl-CoA acyltransferase: hadhb; acetyl-CoA acyltransferase 1: acaa1.
  cis-beta-D-Glucosyl-2-hydroxycinnamate <=> cis-2-Hydroxycinnamate. cis-beta-D-Glucosyl-2-hydroxycinnamate + H2O <=> cis-2-Hydroxycinnamate + D-Glucose (R04998, EC 3.2.1.21). Catalysed by beta-glucosidase: gba3 (108892688).
  Acetaldehyde <=> Acetate. Acetaldehyde + NADP+ + H2O <=> Acetate + NADPH + H+ (R00711, EC 1.2.1.5). Catalysed by aldehyde dehydrogenase (NAD(P)+): aldh3b4 (108878124), aldh3b1 (108898477).
  Very-long-chain acyl-CoA + Malonyl-CoA <=> Very-long-chain 3-oxoacyl-CoA. Very-long-chain acyl-CoA + Malonyl-CoA <=> Very-long-chain 3-oxoacyl-CoA + CO2 + CoA (R10825, EC 2.3.1.199). Catalysed by elongation of very long chain fatty acids protein 6: 108873843, elovl6 (108885175), 108891816, 108892047; elongation of very long chain fatty acids protein 5: elovl5 (108891101); elongation of very long chain fatty acids protein 1: elovl1b (108877409), elovl1a (108883473); elongation of very long chain fatty acids protein 4: elovl8b (108877346), elovl8a (108883232), elovl4a (108888589), 108893054, elovl4b (108896792); elongation of very long chain fatty acids protein 7: elovl7a (108878163).
  Malonyl-CoA <=> Dodecanoyl-[acyl-carrier protein]. Malonyl-CoA + Acetyl-CoA <=> Dodecanoyl-[acyl-carrier protein] (R11671). Catalysed by [acyl-carrier-protein] S-malonyltransferase: mcat.
  4-Hydroxybenzoate + all-trans-Nonaprenyl diphosphate <=> 3-Nonaprenyl-4-hydroxybenzoate. all-trans-Nonaprenyl diphosphate + 4-Hydroxybenzoate <=> Diphosphate + 3-Nonaprenyl-4-hydroxybenzoate (R07273, EC 2.5.1.39). Catalysed by 4-hydroxybenzoate polyprenyltransferase: coq2.
  (9Z,12Z,15Z)-Octadecatrienoic acid <=> Stearidonic acid. (9Z,12Z,15Z)-Octadecatrienoic acid + Reduced acceptor + Oxygen <=> Stearidonic acid + Acceptor + 2 H2O (R07861, EC 1.14.19.-). Catalysed by acyl-CoA 6-desaturase (Delta-6 desaturase): fads2 (108886851).
  L-Aspartate <=> Oxaloacetate. L-Aspartate + 2-Oxoglutarate <=> Oxaloacetate + L-Glutamate (R00355, EC 2.6.1.1). Catalysed by aspartate aminotransferase, cytoplasmic: got1l1, 108880832, got1; aspartate aminotransferase, mitochondrial: got2b.
  Pyruvate <=> Phosphoenolpyruvate. ATP + Pyruvate <=> ADP + Phosphoenolpyruvate (R00200, EC 2.7.1.40). Catalysed by pyruvate kinase: 108876721, pkma (108876961), pklr (108885902).
  Pyruvate <=> Acetyl-CoA. Pyruvate + CoA + NAD+ <=> Acetyl-CoA + CO2 + NADH + H+ (R00209, EC 1.2.1.104). Catalysed by pyruvate dehydrogenase E1 component subunit alpha: pdha1b (108885024), pdha1a (108893319); pyruvate dehydrogenase E1 component subunit beta: pdhb (108874779); dihydrolipoyl dehydrogenase: dldh; pyruvate dehydrogenase E2 component (dihydrolipoyllysine-residue acetyltransferase): dlat (108893840).
